Holdemania_filiformis_VPI_J1_31B_1_DSM_12042 (TobyL98/RP2_gutFBA): Purine synthesis
Organism: Holdemania filiformis
11 reactions and 11 genes.

1. adenylsuccinate lyase, EC 4.3.2.2
   N6-(1,2-Dicarboxyethyl)-AMP ⇌ AMP + Fumarate  (cytosol)
   Genes: 545696.5.peg.2769

2. adenylosuccinate lyase, EC 4.3.2.2
   (S)-2-[5-Amino-1-(5-phospho-D-ribosyl)imidazole-4-carboxamido]succinate ⇌ Fumarate + 5-Amino-1-(5-Phospho-D-ribosyl)imidazole-4-carboxamide  (cytosol)
   Genes: 545696.5.peg.2769

3. phosphoribosylaminoimidazolecarboxamide formyltransferase, EC 2.1.2.3
   5-Amino-1-(5-Phospho-D-ribosyl)imidazole-4-carboxamide + 10-Formyltetrahydrofolate ⇌ 5-Formamido-1-(5-phospho-D-ribosyl)imidazole-4-carboxamide + 5,6,7,8-Tetrahydrofolate  (cytosol)
   Genes: 545696.5.peg.735

4. IMP cyclohydrolase, EC 2.1.2.3, 3.5.4.10
   H2O + IMP ⇌ 5-Formamido-1-(5-phospho-D-ribosyl)imidazole-4-carboxamide  (cytosol)
   Genes: 545696.5.peg.3011

5. glutamine phosphoribosyldiphosphate amidotransferase, EC 2.4.2.14
   H2O + 5-Phospho-alpha-D-ribose 1-diphosphate + L-glutamine → L-glutamate(1-) + Diphosphate + 5-Phospho-beta-D-ribosylamine  (cytosol)
   Genes: 545696.5.peg.2768

6. phosphoribosylglycinamide synthetase
   Glycine + ATP + 5-Phospho-beta-D-ribosylamine → H+ + phosphate + ADP + N1-(5-Phospho-D-ribosyl)glycinamide  (cytosol)
   Genes: 545696.5.peg.2599

7. phosphoribosylglycinamide formyltransferase, irreversible
   10-Formyltetrahydrofolate + N1-(5-Phospho-D-ribosyl)glycinamide → H+ + 5,6,7,8-Tetrahydrofolate + N2-Formyl-N1-(5-phospho-D-ribosyl)glycinamide  (cytosol)
   Genes: 545696.5.peg.2598

8. phosphoribosylformylglycinamidine synthase, EC 6.3.5.3
   H2O + ATP + L-glutamine + N2-Formyl-N1-(5-phospho-D-ribosyl)glycinamide → H+ + L-glutamate(1-) + phosphate + ADP + 2-(Formamido)-N1-(5-phospho-D-ribosyl)acetamidine  (cytosol)
   Genes: 545696.5.peg.2596

9. phosphoribosylaminoimidazole synthase, EC 6.3.3.1
   ATP + 2-(Formamido)-N1-(5-phospho-D-ribosyl)acetamidine → 2 H+ + phosphate + 5-amino-1-(5-phospho-D-ribosyl)imidazole + ADP  (cytosol)
   Genes: 545696.5.peg.2597

10. Phosphoribosylaminoimidazole carboxylase
   5-amino-1-(5-phospho-D-ribosyl)imidazole + ATP + Bicarbonate → H+ + phosphate + 5-amino-1-(5-phospho-D-ribosyl)imidazole-4-carboxylate + ADP  (cytosol)
   Genes: 545696.5.peg.2595

11. phosphoribosylaminoimidazolesuccinocarboxamide synthase, EC 6.3.2.6
   5-amino-1-(5-phospho-D-ribosyl)imidazole-4-carboxylate + ATP + L-aspartate(1-) → H+ + phosphate + ADP + (S)-2-[5-Amino-1-(5-phospho-D-ribosyl)imidazole-4-carboxamido]succinate  (cytosol)
   Genes: 545696.5.peg.2767 or 545696.5.peg.836